AGORA2 Staphylococcus aureus M1374: Glycolysis/gluconeogenesis
Organism: Staphylococcus aureus M1374
33 reactions and 33 genes.

- H2O + Salicin 6-phosphate → 2-(Hydroxymethyl)phenol + D-Glucose 6-phosphate in the cytosol. 6-phospho-beta-glucosidase (EC 3.2.1.86), encoded by WWO_RS05105.
- D-Glucose 6-phosphate ⇌ beta-D-glucose 6-phosphate in the cytosol. alpha-D-Glucose 6-phosphate ketol-isomerase (EC 5.3.1.9), encoded by WWO_RS08375.
- beta-D-glucose 6-phosphate ⇌ D-Fructose 6-phosphate in the cytosol. beta-D-Glucose 6-phosphate ketol-isomerase (EC 5.3.1.9), encoded by WWO_RS08375.
- ATP + D-Fructose 6-phosphate → ADP + D-Fructose 1,6-bisphosphate + H+ in the cytosol. Phosphofructokinase (EC 2.7.1.11), encoded by 1169275.3.1564_22.peg.
- D-Fructose 1,6-bisphosphate ⇌ Dihydroxyacetone phosphate + Glyceraldehyde 3-phosphate in the cytosol. Fructose-Bisphosphate Aldolase (EC 4.1.2.13), encoded by 1169275.3.2028_5.peg or 1169275.3.2504_4.peg.
- Dihydroxyacetone phosphate ⇌ Glyceraldehyde 3-phosphate in the cytosol. Triose-Phosphate Isomerase (EC 5.3.1.1), encoded by 1169275.3.693_45.peg.
- Glyceraldehyde 3-phosphate + NAD+ + phosphate ⇌ 3-Phospho-D-glyceroyl phosphate + H+ + NADH in the cytosol. Glyceraldehyde-3-Phosphate Dehydrogenase (EC 1.2.1.12, 1.2.1.59), no gene assigned.
- 3-Phospho-D-glyceroyl phosphate + H2O → 3-Phospho-D-glycerate + H+ + phosphate in the cytosol. Acylphosphatase (EC 3.6.1.7), encoded by WWO_RS10565.
- 3-Phospho-D-glycerate + ATP ⇌ 3-Phospho-D-glyceroyl phosphate + ADP in the cytosol. Phosphoglycerate Kinase (EC 2.7.2.3), encoded by 1169275.3.692_30.peg.
- Glyceraldehyde 3-phosphate + NADP+ + phosphate ⇌ 3-Phospho-D-glyceroyl phosphate + H+ + NADPH in the cytosol. D-Glyceraldehyde-3-phosphate:NADP+ oxidoreductase(phosphorylating) (EC 1.2.1.13, 1.2.1.59), encoded by 1169275.3.1553_15.peg or 1169275.3.1844_12.peg.
- D-Glycerate 2-phosphate ⇌ 3-Phospho-D-glycerate in the cytosol. Phosphoglycerate Mutase (EC 5.4.2.1, 5.4.2.11, 5.4.2.12), encoded by 1169275.3.2317_33.peg or 1169275.3.694_34.peg.
- D-Fructose 1,6-bisphosphate + H2O → D-Fructose 6-phosphate + phosphate in the cytosol. Fructose-Bisphosphatase (EC 3.1.3.11), encoded by 1169275.3.2412_9.peg.
- D-Glucose 6-phosphate ⇌ D-Fructose 6-phosphate in the cytosol. Glucose-6-Phosphate Isomerase (EC 5.3.1.9), encoded by 1169275.3.831_27.peg.
- D-Glucose 1-phosphate ⇌ D-Glucose 6-phosphate in the cytosol. Phosphoglucomutase (EC 5.4.2.2, 5.4.2.5, 5.4.2.8), no gene assigned.
- H2O + Salicin 6-phosphate → 2-(Hydroxymethyl)phenol + beta-D-glucose 6-phosphate in the cytosol. Salicin 6 phosphate glucohydrolase (EC 3.2.1.86), encoded by WWO_RS05105.
- Arbutin 6-phosphate + H2O → D-Glucose 6-phosphate + Hydroquinone in the cytosol. Arbutin 6-phosphate glucohydrolase (EC 3.2.1.86), encoded by WWO_RS05105.
- Arbutin 6-phosphate + H2O → beta-D-glucose 6-phosphate + Hydroquinone in the cytosol. Arbutin 6-phosphate glucohydrolase (EC 3.2.1.86), encoded by WWO_RS05105.
- Ethanol + NAD+ ⇌ Acetaldehyde + H+ + NADH in the cytosol. alcohol dehydrogenase (ethanol) (EC 1.1.1.1, 1.1.1.71), encoded by WWO_RS06840 or WWO_RS04525.
- Acetaldehyde + H2O + NAD+ → Acetate + 2 H+ + NADH in the cytosol. Aldehyde Dehydrogenase (Acetaldehyde, NAD) (EC 1.2.1.3, 1.2.1.5), encoded by WWO_RS13520 or WWO_RS14410.
- Acetate + ATP + CoA → Acetyl-CoA + AMP + Diphosphate in the cytosol. Acetyl Coenzyme A Synthetase (EC 6.2.1.1), encoded by WWO_RS12155.
- S-Acetyldihydrolipoamide + CoA ⇌ Acetyl-CoA + dihydrolipoamide in the cytosol. pyruvate dehydrogenase (dihydrolipoamide) reversible (EC 2.3.1.12), encoded by WWO_RS09025.
- dihydrolipoamide + NAD+ → H+ + lipoamide + NADH in the cytosol. pyruvate dehydrogenase (dihydrolipoamide dehydrogenase) (EC 1.8.1.4), encoded by WWO_RS11115 or WWO_RS09030 or WWO_RS06785.
- Acetaldehyde + Thiamine diphosphate ⇌ Hydroxy ethyl Thiamin diphosphate in the cytosol. Thiamin diphosphate carboxylase, encoded by WWO_RS04720.
- D-Glyceraldehyde + H2O + NAD+ → D-glycerate + 2 H+ + NADH in the cytosol. aldehyde dehydrogenase D glyceraldehyde NAD, encoded by WWO_RS13520 or WWO_RS14410.
- 6-Phospho-beta-D-glucosyl-(1,4)-D-glucose + H2O → D-Glucose 6-phosphate + D-glucose in the cytosol. 6-phospho-beta-glucosidase (EC 3.2.1.86), encoded by WWO_RS05105.
- beta D-glucose ⇌ D-glucose in the cytosol. aldose 1-epimerase (glucose), reversible (EC 5.1.3.3), encoded by WWO_RS15475.
- ATP + D-glucose → ADP + D-Glucose 6-phosphate + H+ in the cytosol. Hexokinase (D-Glucose:ATP) (EC 2.7.1.1, 2.7.1.2), encoded by WWO_RS11255.
- D-Glycerate 2-phosphate ⇌ H2O + Phosphoenolpyruvate in the cytosol. Enolase (EC 4.2.1.11), encoded by 1169275.3.695_3.peg.
- ADP + H+ + Phosphoenolpyruvate → ATP + Pyruvate in the cytosol. Pyruvate Kinase (EC 2.7.1.40), encoded by 1169275.3.1563_36.peg.
- L-lactate + NAD+ ⇌ H+ + NADH + Pyruvate in the cytosol. L-Lactate Dehydrogenase (EC 1.1.1.27), encoded by WWO_RS16780 or WWO_RS04980.
- ATP + D-Fructose 1-phosphate → ADP + D-Fructose 1,6-bisphosphate + H+ in the cytosol. fructose-1-phosphate kinase (EC 2.7.1.56), encoded by WWO_RS07305 and WWO_RS14785.
- ATP + beta D-glucose → ADP + beta-D-glucose 6-phosphate + H+ in the cytosol. ATPD-glucose 6-phosphotransferase (EC 2.7.1.1), encoded by WWO_RS11255.
- ATP + D-Tagatose 6-phosphate → ADP + H+ + D-Tagatose 1,6-biphosphate in the cytosol. Phosphofructokinase (EC 2.7.1.11), encoded by (WWO_RS07305 and WWO_RS14785) or WWO_RS11985.